One subsystem of Pseudomonas putida KT2440 (brsynth/rptools), a genome-scale metabolic model of Pseudomonas putida KT2440: 11 reactions and 10 genes.

1. R435A649E, EC 5.4.2.1, 5.4.2.11, 5.4.2.12
   3-phospho-D-glycerate <-> 2-phospho-D-glycerate  (cytoplasm)
   Genes: GPMI_PSEPK
   Rhea 15901, 15902; KEGG R01518; MetaNetX MNXR102547

2. RD3DAA704, EC 4.2.1.11
   2-phospho-D-glycerate <-> H2O + phosphoenolpyruvate  (cytoplasm)
   Genes: ENO_PSEPK
   Rhea 10164, 10165; KEGG R00658; MetaNetX MNXR97932

3. R4493A9F8, EC 1.2.1.3
   2 H(+) + NADH + D-glycerate <-> H2O + D-glyceraldehyde + NAD(+)  (cytoplasm)
   Rhea 30783, 30784; KEGG R01752; MetaNetX MNXR100310

4. R95BAE1CE, EC 1.2.1.12, 1.2.1.59
   H(+) + NADH + 3-phospho-D-glyceroyl phosphate <-> D-glyceraldehyde 3-phosphate + NAD(+) + phosphate  (cytoplasm)
   Genes: Q88P44_PSEPK
   Rhea 10300, 10301; KEGG R01061; MetaNetX MNXR100040

5. R63B5848B, EC 2.7.1.1, 2.7.1.2
   ATP + D-glucose -> H(+) + D-glucopyranose 6-phosphate + ADP  (cytoplasm)
   Genes: Q88P42_PSEPK
   Rhea 17825, 17826; KEGG R00299; MetaNetX MNXR100612

6. RB17E351B, EC 2.7.1.12
   ATP + D-gluconate -> H(+) + 6-phospho-D-gluconate + ADP  (cytoplasm)
   Genes: Q88HE4_PSEPK
   Rhea 19433, 19434; KEGG R01737; MetaNetX MNXR100390

7. R2AC56194, EC 4.2.1.12
   6-phospho-D-gluconate -> H2O + 2-dehydro-3-deoxy-6-phospho-D-gluconate  (cytoplasm)
   Genes: Q88P43_PSEPK
   Rhea 17277, 17278; KEGG R02036; MetaNetX MNXR97898

8. R6BE75EA, EC 4.1.2.14, 4.1.2.55
   2-dehydro-3-deoxy-6-phospho-D-gluconate -> pyruvate + D-glyceraldehyde 3-phosphate  (cytoplasm)
   Genes: Q88P29_PSEPK
   Rhea 17089, 17090; KEGG R05605; MetaNetX MNXR97897

9. RD7AE4A96, EC 1.1.1.363, 1.1.1.49
   NADP(+) + beta-D-glucose 6-phosphate -> H(+) + 6-phospho-D-glucono-1,5-lactone + NADPH  (cytoplasm)
   Genes: Q88P31_PSEPK
   KEGG R02736; MetaNetX MNXR99903

10. R3BABACC5, EC 3.1.1.31
   H2O + 6-phospho-D-glucono-1,5-lactone -> H(+) + 6-phospho-D-gluconate  (cytoplasm)
   Genes: Q88P30_PSEPK
   Rhea 12556, 12557; KEGG R02035; MetaNetX MNXR102539

11. RFDE90BF1, EC 2.7.2.3
   3-phospho-D-glycerate + ATP <-> 3-phospho-D-glyceroyl phosphate + ADP  (cytoplasm)
   Genes: PGK_PSEPK
   Rhea 14801, 14802; KEGG R01512; MetaNetX MNXR102538

Subsystem: seed:Entner-Doudoroff Pathway/Glucose to Phosphogluconate